Lactobacillus rhamnosus strain Lrh10 (Tjmoutinho/Lactobacillus): Starch and sucrose metabolism
Organism: Lacticaseibacillus rhamnosus
12 reactions and 12 genes.
The model file names no subsystems; reactions are grouped by the subsystem or pathway that their identifiers have in BiGG, VMH, KEGG or MetaCyc, so a group may be only a fragment of its pathway.

reaction | equation | compartment | EC | gene rule | PMID
ATP:alpha-D-glucose-1-phosphate adenylyltransferase | ATP + Glucose-1-phosphate <=> PPi + ADPglucose | cytosol | 2.7.7.27 | 47715_._170_._peg_._621 and 47715_._170_._peg_._622 | -
alpha,alpha-Trehalose:orthophosphate beta-D-glucosyltransferase | Phosphate + TRHL <=> D-Glucose + beta-D-Glucose 1-phosphate | cytosol | 2.4.1.64 | 47715_._170_._peg_._2614 | -
Maltose:phosphate 1-beta-D-glucosyltransferase | Phosphate + Maltose <=> D-Glucose + beta-D-Glucose 1-phosphate | cytosol | 2.4.1.8 | 47715_._170_._peg_._2614 | -
alpha,alpha-Trehalose-6-phosphate phosphoglucohydrolase | H2O + Trehalose 6-phosphate <=> D-Glucose + D-glucose-6-phosphate | cytosol | 3.2.1.122, 3.2.1.93 | 47715_._170_._peg_._364 | -
Maltodextrin glucosidase (maltotriose) | H2O + Amylotriose <=> D-Glucose + Maltose | cytosol | 2.4.1.8, 3.2.1.20 | 47715_._170_._peg_._1670 or 47715_._170_._peg_._2796 | -
alpha,alpha-Trehalose glucohydrolase | H2O + TRHL <=> 2 D-Glucose | cytosol | 3.2.1.28 | 47715_._170_._peg_._1773 | -
maltose glucohydrolase | H2O + Maltose => 2 D-Glucose | cytosol | 3.2.1.20 | 47715_._170_._peg_._1670 or 47715_._170_._peg_._2796 | -
beta-D-Glucose 1-phosphate 1,6-phosphomutase | beta-D-Glucose 1-phosphate <=> beta-D-Glucose 6-phosphate | cytosol | 5.4.2.6 | 47715_._170_._peg_._2615 or 47715_._170_._peg_._2615 | -
cellobiose glucohydrolase | H2O + CELB => 2 beta-D-Glucose | cytosol | 3.2.1.21 | 47715_._170_._peg_._284 | -
3-phospho-D-glyceroyl-phosphate:alpha-D-glucose-1-phosphate 6-phosphotransferase | H+ + Glucose-1-phosphate + 1,3-Bisphospho-D-glycerate <=> 3-Phosphoglycerate + alpha-D-glucose-1,6-biphosphate | cytosol | 2.7.1.106 | 47715_._170_._peg_._1903 | -
Maltose-6'-phosphate 6-phosphoglucohydrolase | H2O + maltose-6-phosphate => D-Glucose + D-glucose-6-phosphate | cytosol | 3.2.1.122 | 47715_._170_._peg_._1655 or 47715_._170_._peg_._2770 | -
cellobiose glucohydrolase | H2O + CELB => 2 D-Glucose | cytosol | 3.2.1.21, 3.2.1.74 | 47715_._170_._peg_._284 | -

Genes: 47715_._170_._peg_._1670, 47715_._170_._peg_._2796, 47715_._170_._peg_._621, 47715_._170_._peg_._622, 47715_._170_._peg_._2614, 47715_._170_._peg_._284, 47715_._170_._peg_._1903, 47715_._170_._peg_._2615, 47715_._170_._peg_._364, 47715_._170_._peg_._1655, 47715_._170_._peg_._2770, 47715_._170_._peg_._1773